L-arginine degradation II (AST pathway) in an organism or community that the file does not name
Subsystem of Generated from BioCyc Pathway/Genome Database (SMRUCC/GCModeller), a genome-scale metabolic model of an organism or community that the file does not name. It holds 5 reactions and 3 genes.

1. succinyl-CoA:L-arginine N2-succinyltransferase (ARGININE-N-SUCCINYLTRANSFERASE-RXN), EC 2.3.1.109
   L-arginine + succinyl-CoA → H+ + N2-succinyl-L-arginine + CoA  (CCO-CYTOSOL)

2. N2-succinyl-L-arginine iminohydrolase (decarboxylating) (SUCCARGDIHYDRO-RXN), EC 3.5.3.23
   2 H+ + N2-succinyl-L-arginine + 2 H2O → 2 ammonium + N2-succinyl-L-ornithine + CO2  (CCO-CYTOSOL)

3. N2-succinyl-L-ornithine:2-oxoglutarate 5-aminotransferase (SUCCORNTRANSAM-RXN), EC 2.6.1.81
   N2-succinyl-L-ornithine + 2-oxoglutarate ⇌ L-glutamate + N2-succinyl-L-glutamate 5-semialdehyde  (CCO-CYTOSOL)
   Genes: XC_0882

4. N-succinyl-L-glutamate 5-semialdehyde:NAD+ oxidoreductase (SUCCGLUALDDEHYD-RXN), EC 1.2.1.71
   N2-succinyl-L-glutamate 5-semialdehyde + NAD+ + H2O → N2-succinylglutamate + NADH + 2 H+  (CCO-CYTOSOL)
   Genes: (XC_2445) or (XC_3421)

5. N-succinyl-L-glutamate amidohydrolase (SUCCGLUDESUCC-RXN), EC 3.5.1.96
   N2-succinylglutamate + H2O → L-glutamate + succinate  (CCO-CYTOSOL)